S1SBMLmodel (Benjamin-Reyes-S/MitoCore-curation-workflow): TCA cycle periphery
Organism: Homo sapiens
9 reactions and 10 genes.

1. ME2m (S)-Malate + NADP+ --> Pyruvate + CO2 + NADPH + H+, EC 1.1.1.40
   NADP + (S)-Malate => NADPH + Pyruvate + CO2  (mitochondrion)
   Genes: ME3
   KEGG R00216

2. PCm ATP + Pyruvate + HCO3- --> ADP + Orthophosphate + Oxaloacetate, EC 6.4.1.1
   ATP + Pyruvate + HCO3- => H + ADP + Orthophosphate + Oxaloacetate  (mitochondrion)
   Genes: PC
   KEGG R00344

3. PEPCKm GTP + Oxaloacetate --> GDP + Phosphoenolpyruvate + CO2, EC 4.1.1.32
   Oxaloacetate + GTP => CO2 + Phosphoenolpyruvate + GDP  (mitochondrion)
   Genes: PCK2
   KEGG R00431

4. r0081 L-Alanine + 2-Oxoglutarate --> Pyruvate + L-Glutamate, EC 2.6.1.2
   2-Oxoglutarate + L-Alanine <=> Pyruvate + L-Glutamate  (mitochondrion)
   Genes: GPT2
   KEGG R00258

5. ME1m (S)-malate + NAD+ = pyruvate + CO(2) + NADH., EC 1.1.1.38
   NAD + (S)-Malate => NADH + Pyruvate + CO2  (mitochondrion)
   Genes: ME2
   KEGG R00214

6. ACITLm MitoCore ATP + Citrate + CoA --> ADP + Orthophosphate + Acetyl-CoA + Oxaloacetate, EC 2.3.3.8
   ATP + CoA + Citrate => ADP + Orthophosphate + Acetyl-CoA + Oxaloacetate  (mitochondrion)
   Genes: ACLY
   KEGG R00352

7. NDPK1m ATP + GDP --> ADP + GTP, EC 2.7.4.6
   ATP + GDP <=> ADP + GTP  (mitochondrion)
   Genes: NME4
   KEGG R00330

8. NNT MitoCore NADP+ + NADH --> NADPH + NAD+, EC 1.6.1.2
   NADP [mitochondrion] + NADH [mitochondrion] + H [cytosol] + Proton Motive Force [cytosol] => NADPH [mitochondrion] + NAD [mitochondrion] + H [mitochondrion] + Proton Motive Force [mitochondrion]
   Genes: NNT
   KEGG R00112

9. ADK1m ATP + AMP --> 2 ADP, EC 2.7.4.3
   ATP + AMP <=> 2 ADP  (mitochondrion)
   Genes: AK2 or AK3
   KEGG R00127

Genes: PCK2, PC, ME3, ME2, GPT2, ACLY, NME4, NNT, AK2, AK3